1950234.0 (lanl/friendlyNets): genome-scale metabolic model of Caryophanales bacterium UBA1106
File 1950234.0.xml in the GitHub repository lanl/friendlyNets.

The model has 664 reactions, 652 metabolites and 260 genes. Metabolites by compartment: cytosol 576, extracellular space 76.
The model file names no subsystems; reactions are grouped by the subsystem or pathway that their identifiers have in BiGG, VMH, KEGG or MetaCyc, so a group may be only a fragment of its pathway.

Subsystems (reactions, genes):
- Reactions with no subsystem: 157, 115
- Transport: 81, 34
- Exchange and demand reactions: 79, 0
- Pyrimidine metabolism: 43, 16
- Purine metabolism: 37, 18
- Lipopolysaccharide biosynthesis: 18, 0
- Porphyrin and chlorophyll metabolism: 16, 1
- Nicotinate and nicotinamide metabolism: 14, 6
- Terpenoid backbone biosynthesis: 13, 5
- Fructose and mannose metabolism: 11, 7
- Galactose metabolism: 11, 8
- Starch and sucrose metabolism: 10, 11
- Ubiquinone and other terpenoid-quinone biosynthesis: 10, 0
- Glycolysis / Gluconeogenesis: 9, 11
- Glycine, serine and threonine metabolism: 9, 4
- Pentose phosphate pathway: 9, 8
- Pentose and glucuronate interconversions: 8, 7
- Amino sugar and nucleotide sugar metabolism: 8, 5
- Arginine and proline metabolism: 7, 5
- Thiamine metabolism: 7, 1
- Alanine, aspartate and glutamate metabolism: 6, 3
- Pantothenate and CoA biosynthesis: 5, 2
- Propanoate metabolism: 5, 4
- One carbon pool by folate: 5, 2
- Streptomycin biosynthesis: 5, 1
- Pyruvate metabolism: 4, 4
- Biotin metabolism: 4, 1
- Peptidoglycan biosynthesis: 4, 2
- Lysine biosynthesis: 4, 1
- Cysteine and methionine metabolism: 3, 3
- Glycerolipid metabolism: 3, 4
- superpathway of chorismate metabolism: 3, 0
- Valine, leucine and isoleucine degradation: 3, 0
- ubiquinol-8 biosynthesis (eukaryotic): 3, 0
- glycine biosynthesis II: 3, 0
- L-methionine biosynthesis I: 3, 0
- Methane metabolism: 2, 3
- Histidine metabolism: 2, 3
- Glycerophospholipid metabolism: 2, 2
- Riboflavin metabolism: 2, 1
- Carbon fixation in photosynthetic organisms: 2, 2
- ATP biosynthesis: 2, 1
- Glyoxylate and dicarboxylate metabolism: 2, 2
- Nitrogen metabolism: 2, 0
- Lipid A-core biosynthesis (E. coli K-12): 2, 0
- UDP-N-acetylmuramoyl-pentapeptide biosynthesis III (meso-diaminopimelate containing): 2, 0
- (aminomethyl)phosphonate degradation: 1, 1
- D-arabinose degradation II: 1, 1
- Taurine and hypotaurine metabolism: 1, 1
- Phenylalanine metabolism: 1, 1
- rubber biosynthesis: 1, 1
- Glutathione metabolism: 1, 2
- beta-Alanine metabolism: 1, 2
- sedoheptulose bisphosphate bypass: 1, 2
- methylerythritol phosphate pathway I: 1, 1
- UDP-N-acetyl-beta-L-fucosamine biosynthesis: 1, 1
- superpathway of fucose and rhamnose degradation: 1, 1
- glycogen degradation I: 1, 1
- Lysine degradation: 1, 0
- Valine, leucine and isoleucine biosynthesis: 1, 0
- Tryptophan metabolism: 1, 0
- L-lysine degradation VII: 1, 0
- superpathway of (Kdo)2-lipid A biosynthesis: 1, 0
- Sulfur metabolism: 1, 0
- Citrate cycle (TCA cycle): 1, 0
- trehalose biosynthesis I: 1, 0
- pyridoxal 5'-phosphate biosynthesis II: 1, 0
- mixed acid fermentation: 1, 0
- superpathway of bacteriochlorophyll a biosynthesis: 1, 0
- L-cysteine degradation II: 1, 0

Biomass reaction biomass: 0.00280616 Ubiquinone-8 + 0.00280616 Heme + 0.0250106 Peptidoglycan polymer (n subunits) + 0.00280616 Menaquinone 8 + 0.00280616 Siroheme + 0.0311453 phosphatidylethanolamine dioctadecanoyl + 0.0311453 Phosphatidylglycerol dioctadecanoyl + 0.00280616 Sulfate + 0.00280616 Mn2+ + 0.00280616 Zn2+ + 0.00280616 Pyridoxal phosphate + 0.00280616 ACP + 0.246697 L-Arginine + 0.00280616 GSH + 0.00280616 Co2+ + 0.0250106 core oligosaccharide lipid A + 0.00280616 2-Demethylmenaquinone 8 + 0.241799 L-Isoleucine + 0.00280616 5-Methyltetrahydrofolate + 0.00280616 Ca2+ + 0.0311453 Stearoylcardiolipin (B. subtilis) + 0.00280616 Cl- + 0.352233 L-Valine + 0.0472019 L-Tryptophan + 0.00280616 TPP + 0.285438 L-Lysine + 0.00280616 Calomide + 0.00280616 Tetrahydrofolate + 0.00280616 Fe2+ + 0.00280616 Riboflavin + 0.00280616 NAD + 40.1102 ATP + 0.219088 L-Glutamate + 0.0908319 UTP + 0.00280616 FMN + 0.00280616 Spermidine + 0.00280616 CoA + 0.427934 L-Alanine + DNA replication + 0.211073 L-Threonine + 0.00280616 10-Formyltetrahydrofolate + 0.00280616 BIOT + 0.00280616 S-Adenosyl-L-methionine + 0.0157642 TTP + Protein biosynthesis + 0.135407 GTP + 0.375389 L-Leucine + 0.00280616 Cu2+ + 0.200831 L-Aspartate + 0.184355 L-Proline + 0.0841036 CTP + 0.219088 L-Glutamine + 0.00280616 NADP + 0.50987 Glycine + 0.154519 L-Phenylalanine + RNA transcription + 0.00280616 Putrescine + 0.0162769 dCTP + 0.200831 L-Asparagine + 0.127801 L-Methionine + 0.00280616 UDP-N-acetylglucosamine + 0.0157642 dATP + 0.0250106 Bactoprenyl diphosphate + 0.120677 L-Tyrosine + 0.0162769 dGTP + 0.00280616 fe3 + 0.0761465 L-Cysteine + 0.0792636 L-Histidine + 35.5403 H2O + 0.00280616 FAD + 0.179456 L-Serine + 0.00280616 K+ + 0.00280616 Mg => 0.00280616 apo-ACP + Biomass + 0.00280616 Dimethylbenzimidazole + 0.0250106 Peptidoglycan polymer (n-1 subunits) + 0.00280616 Cobinamide + 40 ADP + 40 H+ + 0.4846 PPi + 39.9972 Phosphate